Cardiolipin Biosynthesis CL(13:0/15:0/16:0/17:0) (SMP0666582)

Organism: Rattus norvegicus
Category: Metabolite Pathway / Metabolic
Propagated by homology from SMP0225895

Description
Cardiolipin (CL) is an important component of the inner mitochondrial membrane where it constitutes about 20% of the total lipid composition. It is essential for the optimal function of numerous enzymes that are involved in mitochondrial energy metabolism (Wikipedia). Cardiolipin biosynthesis occurs mainly in the mitochondria, but there also exists an alternative synthesis route for CDP-diacylglycerol that takes place in the endoplasmic reticulum. This second route may supplement this pathway. All membrane-localized enzymes are coloured dark green in the image. First, dihydroxyacetone phosphate (or glycerone phosphate) from glycolysis is used by the cytosolic enzyme glycerol-3-phosphate dehydrogenase [NAD(+)] to synthesize sn-glycerol 3-phosphate. Second, the mitochondrial outer membrane enzyme glycerol-3-phosphate acyltransferase esterifies an acyl-group to the sn-1 position of sn-glycerol 3-phosphate to form 1-acyl-sn-glycerol 3-phosphate (lysophosphatidic acid or LPA). Third, the enzyme 1-acyl-sn-glycerol-3-phosphate acyltransferase converts LPA into phosphatidic acid (PA or 1,2-diacyl-sn-glycerol 3-phosphate) by esterifying an acyl-group to the sn-2 position of the glycerol backbone. PA is then transferred to the inner mitochondrial membrane to continue cardiolipin synthesis. Fourth, magnesium-dependent phosphatidate cytidylyltransferase catalyzes the conversion of PA into CDP-diacylglycerol. Fifth, CDP-diacylglycerol--glycerol-3-phosphate 3-phosphatidyltransferase synthesizes phosphatidylglycerophosphate (PGP). Sixth, phosphatidylglycerophosphatase and protein-tyrosine phosphatase dephosphorylates PGP to form phosphatidylglycerol (PG). Last, cardiolipin synthase catalyzes the synthesis of cardiolipin by transferring a phosphatidyl group from a second CDP-diacylglycerol to PG. It requires a divalent metal cation cofactor.

References
PMID 15057822, PMID 22673903, PMID 15489334, PMID 15632090